Amino sugar and nucleotide sugar metabolism in Streptococcus mutans GS-5
Subsystem of Path2Models BMID000000142789, a genome-scale metabolic model of Streptococcus mutans GS-5. It holds 28 reactions and 31 genes.
The model assigns no subsystems; reactions are grouped by the KEGG pathway of their KEGG reaction, so a group may be only a fragment of its pathway. Arrows are two-way because the pipeline did not curate directions.

reaction | equation | compartment | EC | gene rule | PMID
UDP-glucose 4-epimerase | UDP-D-glucose(2-) <-> UDP-alpha-D-galactose | intracellular | 5.1.3.2 | SMUGS5_03955 or SMUGS5_09295 | -
UDP-glucose:alpha-D-galactose-1-phosphate uridylyltransferase | alpha-D-galactose 1-phosphate(2-) + UDP-D-glucose(2-) <-> alpha-D-glucose 1-phosphate(2-) + UDP-alpha-D-galactose | intracellular | 2.7.7.12 | SMUGS5_03950 | -
alpha-D-Glucose 1-phosphate 1,6-phosphomutase | alpha-D-glucose 6-phosphate(2-) <-> alpha-D-glucose 1-phosphate(2-) | intracellular | 5.4.2.10, 5.4.2.2, 5.4.2.5, 5.4.2.6, 5.4.2.8 | SMUGS5_04755 | -
UTP:alpha-D-glucose-1-phosphate uridylyltransferase | H(+) + diphosphate(3-) + UDP-D-glucose(2-) <-> H(+) + UTP (3-) + alpha-D-glucose 1-phosphate(2-) | intracellular | 2.7.7.9 | SMUGS5_01305 | -
ATP:alpha-D-glucose-1-phosphate adenylyltransferase | H(+) + ATP + alpha-D-glucose 1-phosphate(2-) <-> diphosphate(3-) + ADP-D-glucose | intracellular | 2.7.7.27 | SMUGS5_06925 or SMUGS5_06930 | -
UTP:N-acetyl-alpha-D-glucosamine-1-phosphate uridylyltransferase | H(+) + diphosphate(3-) + UDP-N-acetyl-alpha-D-glucosamine(2-) <-> H(+) + UTP (3-) + N-acetyl-alpha-D-glucosamine 1-phosphate(2-) | intracellular | 2.7.7.23 | SMUGS5_07360 | -
Acetyl-CoA:D-glucosamine-1-phosphate N-acetyltransferase | H(+) + CoA + N-acetyl-alpha-D-glucosamine 1-phosphate(2-) <-> acetyl-CoA(4-) + alpha-D-glucosamine 1-phosphate(1-) | intracellular | 2.3.1.157 | SMUGS5_07360 | -
acetyl-CoA:D-glucosamine-6-phosphate N-acetyltransferase | H(+) + CoA + N-acetyl-D-glucosamine 6-phosphate <-> acetyl-CoA(4-) + 2-ammonio-2-deoxy-D-glucopyranose 6-phosphate(1-) | intracellular | 2.3.1.4 | SMUGS5_01890 | -
L-glutamine:D-fructose-6-phosphate isomerase (deaminating) | L-glutamine zwitterion + beta-D-fructofuranose 6-phosphate(2-) <-> 2-ammonio-2-deoxy-D-glucopyranose 6-phosphate(1-) + L-glutamate | intracellular | 2.6.1.16 | SMUGS5_05275 or SMUGS5_02790 | -
D-glucosamine-6-phosphate aminohydrolase (ketol isomerizing) | H2O + 2-ammonio-2-deoxy-D-glucopyranose 6-phosphate(1-) <-> NH4(+) + beta-D-fructofuranose 6-phosphate(2-) | intracellular | 3.5.99.6 | SMUGS5_02790 or SMUGS5_05275 | -
alpha-D-Glucose 6-phosphate ketol-isomerase | beta-D-fructofuranose 6-phosphate(2-) <-> alpha-D-glucose 6-phosphate(2-) | intracellular | 5.3.1.9 | SMUGS5_01240 | -
Protein-N(pai)-phosphohistidine:sugar N(pai)-phosphotransferase | 2 H(+) + alpha-D-glucose 6-phosphate(2-) + Protein histidine <-> D-glucopyranose + Protein N(pi)-phospho-L-histidine | intracellular | 2.7.1.69 | SMUGS5_09220 | -
Protein-N(pai)-phosphohistidine:sugar N(pai)-phosphotransferase | 2 H(+) + D-mannopyranose 6-phosphate(2-) + Protein histidine <-> D-mannopyranose + Protein N(pi)-phospho-L-histidine | intracellular | 2.7.1.69 | SMUGS5_00420 or SMUGS5_00425 or SMUGS5_00430 or SMUGS5_00435 or SMUGS5_08440 or SMUGS5_08445 or SMUGS5_08450 or SMUGS5_08805 or SMUGS5_08810 | -
Protein-N(pai)-phosphohistidine:sugar N(pai)-phosphotransferase | 2 H(+) + N-acetyl-beta-muramate 6-phosphate + Protein histidine <-> N-acetylmuramate + Protein N(pi)-phospho-L-histidine | intracellular | 2.7.1.69 | SMUGS5_09220 | -
ATP:D-mannose 6-phosphotransferase | H(+) + D-mannopyranose 6-phosphate(2-) + ADP <-> D-mannopyranose + ATP | intracellular | 2.7.1.1, 2.7.1.7 | SMUGS5_00420 or SMUGS5_00425 or SMUGS5_00430 or SMUGS5_00435 or SMUGS5_08440 or SMUGS5_08445 or SMUGS5_08450 or SMUGS5_08805 or SMUGS5_08810 | -
ATP:alpha-D-glucose 6-phosphotransferase | H(+) + alpha-D-glucose 6-phosphate(2-) + ADP <-> ATP + alpha-D-glucose | intracellular | 2.7.1.1, 2.7.1.2 | SMUGS5_02385 | -
Polyphosphate:D-glucose 6-phosphotransferase | an oligophosphate + alpha-D-glucose <-> an oligophosphate + alpha-D-glucose 6-phosphate(2-) | intracellular | 2.7.1.63 | SMUGS5_02385 | -
ATP:D-fructose 6-phosphotransferase | H(+) + ADP + beta-D-fructofuranose 6-phosphate(2-) <-> beta-D-fructofuranose + ATP | intracellular | 2.7.1.1, 2.7.1.4 | SMUGS5_08270 | -
D-mannose-6-phosphate aldose-ketose-isomerase | beta-D-fructofuranose 6-phosphate(2-) <-> D-mannopyranose 6-phosphate(2-) | intracellular | 5.3.1.8 | SMUGS5_08265 | -
N-Acetyl-D-glucosamine-6-phosphate amidohydrolase | H2O + N-acetyl-D-glucosamine 6-phosphate <-> acetate + 2-ammonio-2-deoxy-D-glucopyranose 6-phosphate(1-) | intracellular | 3.5.1.25 | SMUGS5_01890 | -
D-Glucosamine 1-phosphate 1,6-phosphomutase | alpha-D-glucosamine 1-phosphate(1-) <-> 2-ammonio-2-deoxy-D-glucopyranose 6-phosphate(1-) | intracellular | 5.4.2.10, 5.4.2.2 | SMUGS5_06365 | -
UTP:alpha-D-galactose-1-phosphate uridylyltransferase | H(+) + diphosphate(3-) + UDP-alpha-D-galactose <-> H(+) + UTP (3-) + alpha-D-galactose 1-phosphate(2-) | intracellular | 2.7.7.10 | SMUGS5_03950 | -
ATP:D-galactose 1-phosphotransferase | H(+) + alpha-D-galactose 1-phosphate(2-) + ADP <-> ATP + D-galactopyranose | intracellular | 2.7.1.6 | SMUGS5_03945 | -
UDP-N-acetyl-D-glucosamine 2-epimerase | H2O + UDP-N-acetyl-alpha-D-glucosamine(2-) <-> H(+) + UDP + N-acetyl-alpha-D-mannosamine | intracellular | 3.2.1.-, 3.2.1.183, 5.1.3.14 | SMUGS5_06415 | -
UDP-N-acetyl-D-glucosamine 2-epimerase | UDP-N-acetyl-alpha-D-glucosamine(2-) <-> UDP-N-acetyl-alpha-D-mannosamine | intracellular | 5.1.3.14 | SMUGS5_06415 | -
Phosphoenolpyruvate:UDP-N-acetyl-D-glucosamine 1-carboxyvinyl-transferase | UDP-N-acetyl-alpha-D-glucosamine(2-) + phosphoenolpyruvate <-> UDP-N-acetyl-3-O-(1-carboxylatovinyl)-alpha-D-glucosamine + phosphate | intracellular | 2.5.1.7 | SMUGS5_06865 or SMUGS5_07075 | -
UDP-N-acetylmuramate:NADP+ oxidoreductase | H(+) + NADH(2-) + UDP-N-acetyl-3-O-(1-carboxylatovinyl)-alpha-D-glucosamine <-> UDP-N-acetyl-alpha-D-muramate + NAD(+) | intracellular | 1.1.1.158 | SMUGS5_04300 | -
UDP-N-acetylmuramate:NADP+ oxidoreductase | H(+) + UDP-N-acetyl-3-O-(1-carboxylatovinyl)-alpha-D-glucosamine + NADPH <-> NADP(+) + UDP-N-acetyl-alpha-D-muramate | intracellular | 1.1.1.158 | SMUGS5_04300 | -

Genes: SMUGS5_09220, SMUGS5_01240, SMUGS5_04755, SMUGS5_02385, SMUGS5_01305, SMUGS5_00420, SMUGS5_00425, SMUGS5_00430, SMUGS5_00435, SMUGS5_08440, SMUGS5_08445, SMUGS5_08450, SMUGS5_08805, SMUGS5_08810, SMUGS5_08270, SMUGS5_08265, SMUGS5_03955, SMUGS5_09295, SMUGS5_03950, SMUGS5_03945, SMUGS5_05275, SMUGS5_02790, SMUGS5_06925, SMUGS5_06930, SMUGS5_07360, SMUGS5_06415, SMUGS5_01890, SMUGS5_06365, SMUGS5_06865, SMUGS5_07075, SMUGS5_04300